BH (cumbof/muODE): ARGSYN-SUCC-PWY
Organism: an organism or community that the file does not name
5 reactions and 6 genes.

reaction | equation | compartment | EC | gene rule | PMID
hydrogen-carbonate:L-glutamine amido-ligase (ADP-forming, carbamate-phosphorylating) | H2O + 2 ATP + L-Glutamine + H2CO3 => Phosphate + 2 H+ + 2 ADP + L-Glutamate + Carbamoylphosphate | cytosol | 6.3.5.5 | (CP136423_1_1923 or CP136423_1_2759) and CP136423_1_2760 | -
N2-succinyl-L-ornithine:2-oxoglutarate 5-aminotransferase | 2-Oxoglutarate + N2-Succinyl-L-ornithine <=> L-Glutamate + N-Succinyl-L-glutamate 5-semialdehyde | cytosol | 2.6.1.81 | CP136423_1_2885 | -
L-Citrulline:L-aspartate ligase (AMP-forming) | ATP + L-Aspartate + Citrulline => PPi + 2 H+ + AMP + L-Argininosuccinate | cytosol | 6.3.4.5 | CP136423_1_2889 | -
2-(Nomega-L-arginino)succinate arginine-lyase (fumarate-forming) | L-Argininosuccinate <=> Fumarate + L-Arginine | cytosol | 4.3.2.1 | CP136423_1_1740 | -
rxn07456 | NH3 + 2 ATP + H2CO3 => Phosphate + 2 H+ + 2 ADP + Carbamoylphosphate | cytosol | 6.3.5.5 | (CP136423_1_1923 or CP136423_1_2759) and CP136423_1_2760 | -

Genes: CP136423_1_1923, CP136423_1_2759, CP136423_1_2760, CP136423_1_1740, CP136423_1_2889, CP136423_1_2885